A KEGG organism pathway
Organism: Abyssicoccus albus (Prokaryotes > Bacteria > Bacilli > Abyssicoccus)
Projected from a reference pathway through KEGG orthologs, so not all of it need apply to this organism.

## Reactions
Catechol => 2-Hydroxymuconate semialdehyde. Catechol + Oxygen <=> 2-Hydroxymuconate semialdehyde (R00816, EC 1.13.11.2). Catalysed by catechol 2,3-dioxygenase: BVH56_01740, BVH56_07755.
4-Methylcatechol => 2-Hydroxy-5-methyl-cis,cis-muconic semialdehyde. 4-Methylcatechol + Oxygen <=> 2-Hydroxy-5-methyl-cis,cis-muconic semialdehyde (R05295, EC 1.13.11.2). Catalysed by catechol 2,3-dioxygenase: BVH56_01740, BVH56_07755.
2,3-Dihydroxytoluene => 2-Hydroxy-6-keto-2,4-heptadienoate. 2,3-Dihydroxytoluene + Oxygen <=> 2-Hydroxy-6-keto-2,4-heptadienoate (R04089, EC 1.13.11.2). Catalysed by catechol 2,3-dioxygenase: BVH56_01740, BVH56_07755.
3-Vinylcatechol => 2-Hydroxy-6-oxoocta-2,4,7-trienoate. 3-Vinylcatechol + Oxygen <=> 2-Hydroxy-6-oxoocta-2,4,7-trienoate (R05404, EC 1.13.11.2). Catalysed by catechol 2,3-dioxygenase: BVH56_01740, BVH56_07755.

The pathway described above: Degradation of aromatic compounds - Abyssicoccus albus
KEGG pathway sbac01220
Class: Pathway map

Microorganisms are known to be capable of degrading diverse chemical substances including man-made chemicals in the environment that are mostly aromatic compounds. This diagram illustrates combination patterns of reaction modules for biodegradation of aromatic compounds, consisting of three main types of ring dihydroxylation modules, followed by meta- or ortho-cleavage modules, together with an optional preprocessing module for converting methyl group to carboxyl group on the aromatic ring.
